Transport, Outer Membrane Porin in an organism or community that the file does not name
Subsystem of NP_bin_2_pep (JianfengLiu1/Biohydrogen_GEMs_iMeta), a genome-scale metabolic model of an organism or community that the file does not name. It holds 24 reactions.
The model file names no subsystems; reactions are grouped by the subsystem or pathway that their identifiers have in BiGG, VMH, KEGG or MetaCyc, so a group may be only a fragment of its pathway.

1. 23cAMP transport via diffusion (extracellular to periplasm)
   2',3'-Cyclic AMP [extracellular space] ⇌ 2',3'-Cyclic AMP [periplasm]
   MetaNetX MNXR94718

2. Meso-2,6-Diaminoheptanedioate transport via diffusion (extracellular to periplasm)
   Meso-2,6-Diaminoheptanedioate [extracellular space] ⇌ Meso-2,6-Diaminoheptanedioate [periplasm]
   MetaNetX MNXR94741

3. Acetoacetate transport via diffusion (extracellular to periplasm)
   Acetoacetate [extracellular space] ⇌ Acetoacetate [periplasm]
   Rhea 29751, 29752; MetaNetX MNXR95208

4. L-asparagine transport via diffusion (extracellular to periplasm)
   L-Asparagine [extracellular space] ⇌ L-Asparagine [periplasm]
   MetaNetX MNXR96069

5. Butyrate transport via diffusion (extracellular to periplasm)
   Butyrate (n-C4:0) [extracellular space] ⇌ Butyrate (n-C4:0) [periplasm]
   MetaNetX MNXR96352

6. Cadmium (Cd+2) transport via diffusion (extracellular to periplasm)
   Cadmium [extracellular space] ⇌ Cadmium [periplasm]
   Rhea 28707, 28708; MetaNetX MNXR96499

7. Chloride (Cl-1) transport via diffusion (extracellular to periplasm)
   Chloride [extracellular space] ⇌ Chloride [periplasm]
   Rhea 29823, 29824; MetaNetX MNXR96797

8. CO2 transport via diffusion (extracellular to periplasm)
   CO2 [extracellular space] ⇌ CO2 [periplasm]
   Genes: none (spontaneous)
   MetaNetX MNXR96810

9. Glycero-3-phosphoethanolamine transport via diffusion (extracellular to periplasm)
   Sn-Glycero-3-phosphoethanolamine [extracellular space] ⇌ Sn-Glycero-3-phosphoethanolamine [periplasm]
   MetaNetX MNXR99884

10. Beta D-galactose transport via diffusion (extracellular to periplasm)
   Beta D-Galactose [extracellular space] ⇌ Beta D-Galactose [periplasm]
   MetaNetX MNXR99953

11. L-glutamine transport via diffusion (extracellular to periplasm)
   L-Glutamine [extracellular space] ⇌ L-Glutamine [periplasm]
   MetaNetX MNXR100259

12. Hydrogen peroxide transport via diffusion (external)
   Hydrogen peroxide [extracellular space] ⇌ Hydrogen peroxide [periplasm]
   Genes: none (spontaneous)
   MetaNetX MNXR98640

13. H2O transport via diffusion (extracellular to periplasm)
   H2O [extracellular space] ⇌ H2O [periplasm]
   Genes: none (spontaneous)
   Rhea 29667, 29668; MetaNetX MNXR98641

14. Hydrogen transport via diffusion (extracellular to periplasm)
   Hydrogen [extracellular space] ⇌ Hydrogen [periplasm]
   MetaNetX MNXR100495

15. L-homoserine transport via diffusion (extracellular to periplasm)
   L-Homoserine [extracellular space] ⇌ L-Homoserine [periplasm]
   MetaNetX MNXR100678

16. Hexanoate transport via diffusion (extracellular to periplasm)
   Hexanoate (n-C6:0) [extracellular space] ⇌ Hexanoate (n-C6:0) [periplasm]
   MetaNetX MNXR100750

17. L-lysine transport via diffusion (extracellular to periplasm)
   L-Lysine [extracellular space] ⇌ L-Lysine [periplasm]
   MetaNetX MNXR101269

18. Ammonia transport via diffusion (extracellular to periplasm)
   Ammonium [extracellular space] ⇌ Ammonium [periplasm]
   Genes: none (spontaneous)
   Rhea 28747, 28748; MetaNetX MNXR101950

19. Nitrite transport via diffusion (extracellular to periplasm)
   Nitrite [extracellular space] ⇌ Nitrite [periplasm]
   Rhea 28983, 28984; MetaNetX MNXR101912

20. Oxygen transport via diffusion (extracellular to periplasm)
   O2 [extracellular space] ⇌ O2 [periplasm]
   Genes: none (spontaneous)
   MetaNetX MNXR102090

21. Octanoate transport via diffusion (extracellular to periplasm)
   Octanoate (n-C8:0) [extracellular space] ⇌ Octanoate (n-C8:0) [periplasm]
   Rhea 29759, 29760; MetaNetX MNXR99126

22. L-Prolinylglycine transport via diffusion (extracellular to periplasm)
   L-Prolinylglycine [extracellular space] ⇌ L-Prolinylglycine [periplasm]
   MetaNetX MNXR103191

23. Sulfate transport via diffusion (extracellular to periplasm)
   Sulfate [extracellular space] ⇌ Sulfate [periplasm]
   Rhea 34983, 34984; MetaNetX MNXR104469

24. Spermidine transport via diffusion (extracellular to periplasm)
   Spermidine [extracellular space] ⇌ Spermidine [periplasm]
   Rhea 35039, 35040; MetaNetX MNXR104495